nucleoside and nucleotide degradation (archaea) in an organism or community that the file does not name
Subsystem of filtered-Reactions.tbl (DriesClose/Validation-PaRMMoSaHN), a genome-scale metabolic model of an organism or community that the file does not name. It holds 13 reactions and 2 genes.

- Phosphate + Adenosine <-> Adenine + Ribose 1-phosphate in the cytosol. Adenosine:phosphate alpha-D-ribosyltransferase (EC 2.4.2.1), encoded by NOEMGP_01400.
- Phosphate + Deoxyadenosine <-> Adenine + deoxyribose-1-phosphate in the cytosol. Deoxyadenosine:orthophosphate ribosyltransferase (EC 2.4.2.1), encoded by NOEMGP_01400.
- Phosphate + Deoxyguanosine <-> Guanine + deoxyribose-1-phosphate in the cytosol. Deoxyguanosine:orthophosphate ribosyltransferase (EC 2.4.2.2, 2.4.2.4), encoded by NOEMGP_01400 or NOEMGP_05580.
- Phosphate + Guanosine <-> Ribose 1-phosphate + Guanine in the cytosol. guanosine:phosphate alpha-D-ribosyltransferase (EC 2.4.2.1), encoded by NOEMGP_01400.
- Phosphate + Inosine <-> Ribose 1-phosphate + HYXN in the cytosol. inosine:phosphate alpha-D-ribosyltransferase (EC 2.4.2.1), encoded by NOEMGP_01400.
- Phosphate + Deoxyinosine <-> HYXN + deoxyribose-1-phosphate in the cytosol. Deoxyinosine:orthophosphate ribosyltransferase (EC 2.4.2.2, 2.4.2.4), encoded by NOEMGP_01400 or NOEMGP_05580.
- Phosphate + Deoxyuridine <-> Uracil + deoxyribose-1-phosphate in the cytosol. deoxyuridine:orthophosphate 2-deoxy-D-ribosyltransferase (EC 2.4.2.2, 2.4.2.4), encoded by NOEMGP_01400 or NOEMGP_05580.
- Phosphate + Uridine <-> Uracil + Ribose 1-phosphate in the cytosol. Uridine:phosphate alpha-D-ribosyltransferase (EC 2.4.2.2, 2.4.2.3), encoded by NOEMGP_05580.
- Phosphate + Nebularine <-> Ribose 1-phosphate + Purine in the cytosol. purine-nucleoside:phosphate ribosyltransferase (EC 2.4.2.1), encoded by NOEMGP_01400.
- Ribose 1-phosphate + 5-FU <-> Phosphate + 5-Fluorouridine in the cytosol. 5-fluorouridine:phosphate alpha-D-ribosyltransferase (EC 2.4.2.2, 2.4.2.3), encoded by NOEMGP_05580.
- Phosphate + N-Ribosylnicotinamide -> H+ + Ribose 1-phosphate + Nicotinamide in the cytosol. N-Ribosylnicotinamide:orthophosphate ribosyltransferase (EC 2.4.2.1), encoded by NOEMGP_01400.
- Phosphate + Nicotinate D-ribonucleoside -> H+ + Ribose 1-phosphate + Niacin in the cytosol. Nicotinate D-ribonucleoside:orthophosphate ribosyltransferase (EC 2.4.2.1), encoded by NOEMGP_01400.
- Phosphate + Xanthosine -> Ribose 1-phosphate + XAN in the cytosol. Xanthosine:orthophosphate ribosyltransferase (EC 2.4.2.1), encoded by NOEMGP_01400.

Genes: NOEMGP_01400, NOEMGP_05580